One subsystem of Lactobacillus rhamnosus strain HCT70 (Tjmoutinho/Lactobacillus), a genome-scale metabolic model of Lacticaseibacillus rhamnosus: 3 reactions and 6 genes.
The model file names no subsystems; reactions are grouped by the subsystem or pathway that their identifiers have in BiGG, VMH, KEGG or MetaCyc, so a group may be only a fragment of its pathway.

1. ATP:acetate phosphotransferase, EC 2.7.2.1, 2.7.2.15
   ATP + Acetate ⇌ ADP + Acetylphosphate  (cytosol)
   Genes: 47715_._207_._peg_._1979 or 47715_._207_._peg_._334

2. acetyl-CoA:phosphate acetyltransferase, EC 2.3.1.8
   Phosphate + Acetyl-CoA ⇌ CoA + Acetylphosphate  (cytosol)
   Genes: 47715_._207_._peg_._1180

3. L-arginine:taurine amidinotransferase, EC 2.1.4.1
   L-Arginine + Taurine ⇌ Ornithine + Taurocyamine  (cytosol)
   Genes: 47715_._207_._peg_._1798 or 47715_._207_._peg_._2508 or 47715_._207_._peg_._584

Genes: 47715_._207_._peg_._1979, 47715_._207_._peg_._334, 47715_._207_._peg_._1798, 47715_._207_._peg_._2508, 47715_._207_._peg_._584, 47715_._207_._peg_._1180

Subsystem: Taurine and hypotaurine metabolism